SRR9222124.asm1 (Gibbons-Lab/2021_microbiome_course_data): Glycine, serine and threonine metabolism
Organism: an organism or community that the file does not name
6 reactions and 6 genes.
The model file names no subsystems; reactions are grouped by the subsystem or pathway that their identifiers have in BiGG, VMH, KEGG or MetaCyc, so a group may be only a fragment of its pathway.

1. CHOLD3
   Choline + Nicotinamide adenine dinucleotide phosphate → Betaine aldehyde + H+ + Nicotinamide adenine dinucleotide phosphate - reduced  (cytosol)
   Genes: k79_44_55 or k79_68_32

2. Betaine-aldehyde dehydrogenase (BETALDHx), EC 1.2.1.8
   Betaine aldehyde + H2O + Nicotinamide adenine dinucleotide → Glycine betaine + 2 H+ + Nicotinamide adenine dinucleotide - reduced  (cytosol)
   Genes: k79_55_63

3. SERDA
   L-Serine → 2-aminoprop-2-enoate + H2O + H+  (cytosol)
   Genes: k79_122_41

4. APDH
   2-aminoprop-2-enoate + H2O + H+ → Ammonium + Pyruvate  (cytosol)

5. Serine racemase (SERR), EC 5.1.1.10, 5.1.1.18
   L-Serine ⇌ D-Serine  (cytosol)
   Genes: k79_33_17

6. L-serine ammonia-lyase (SER_AL), EC 4.3.1.15, 4.3.1.17, 4.3.1.19
   L-Serine → H+ + Ammonia + Pyruvate  (cytosol)
   Genes: k79_89_15